AGORA 1.03 Prevotella conceptionensis 9403948: Glycine, serine, alanine, and threonine metabolism
Organism: Prevotella conceptionensis 9403948
15 reactions and 38 genes.

reaction | equation | compartment | EC | gene rule | PMID
ASPKi: aspartate kinase, irreversible | L-aspartate(1-) + ATP -> 4-Phospho-L-aspartate + ADP | cytosol | - | g.25401.CDS.2591 or g.25401.CDS.2854 | -
ASAD: aspartate-semialdehyde dehydrogenase | L-Aspartate 4-semialdehyde + NADP+ + phosphate <-> 4-Phospho-L-aspartate + H+ + NADPH | cytosol | 1.2.1.11 | g.25401.CDS.2225 or g.25401.CDS.2225 | -
HSDx: homoserine dehydrogenase (NADH) | L-homoserine + NAD+ <-> L-Aspartate 4-semialdehyde + H+ + NADH | cytosol | - | g.25401.CDS.2591 or g.25401.CDS.2591 | -
HSDy: homoserine dehydrogenase (NADPH) | L-homoserine + NADP+ <-> L-Aspartate 4-semialdehyde + H+ + NADPH | cytosol | 1.1.1.3 | g.25401.CDS.2591 or g.25401.CDS.2591 | -
PGCDr: 3-Phospho-D-glycerateNAD+ 2-oxidoreductase | 3-Phospho-D-glycerate + NAD+ <-> 3-phosphonatooxypyruvate(3-) + H+ + NADH | cytosol | - | g.25401.CDS.1169 or g.25401.CDS.3519 | -
PSERT: Phosphoserine Transaminase | 3-phosphonatooxypyruvate(3-) + L-glutamate(1-) -> 2-Oxoglutarate + O-Phospho-L-serine | cytosol | 2.6.1.52 | g.25401.CDS.3630 | -
PSP_L: Phosphoserine Phosphatase (L-Serine) | H2O + O-Phospho-L-serine -> phosphate + L-serine | cytosol | 3.1.3.3 | g.25401.CDS.555 or g.25401.CDS.1823 or g.25401.CDS.2386 or g.25401.CDS.2904 or g.25401.CDS.80 or g.25401.CDS.2876 or g.25401.CDS.490 or g.25401.CDS.1610 or g.25401.CDS.1994 or g.25401.CDS.1041 or g.25401.CDS.57 or g.25401.CDS.1414 or g.25401.CDS.675 or g.25401.CDS.124 or g.25401.CDS.554 or g.25401.CDS.1774 or g.25401.CDS.1463 or g.25401.CDS.1268 or g.25401.CDS.942 or g.25401.CDS.2115 or g.25401.CDS.3673 | -
GHMT2r: Glycine Hydroxymethyltransferase, Reversible | L-serine + 5,6,7,8-Tetrahydrofolate <-> Glycine + H2O + 5,10-Methylenetetrahydrofolate | cytosol | 2.1.2.1 | g.25401.CDS.1420 | -
GCCa: glycine-cleavage complex | Glycine + H+ + Lipoylprotein -> S-Aminomethyldihydrolipoylprotein + CO2 | cytosol | 1.4.4.2 | g.25401.CDS.3267 or g.25401.CDS.3593 | -
GCCb: glycine cleavage complex | S-Aminomethyldihydrolipoylprotein + 5,6,7,8-Tetrahydrofolate -> Dihydrolipolprotein + 5,10-Methylenetetrahydrofolate + Ammonium | cytosol | 2.1.2.10 | (g.25401.CDS.3605 and g.25401.CDS.3737) or g.25401.CDS.396 | -
GCCc: glycine-cleavage complex | Dihydrolipolprotein + NAD+ -> H+ + Lipoylprotein + NADH | cytosol | 1.8.1.4 | g.25401.CDS.3216 or (g.25401.CDS.3737 and unknown gene) or (g.25401.CDS.3267 and g.25401.CDS.3593 and g.25401.CDS.3737) | -
GLYAT: glycine C-acetyltransferase | Acetyl-CoA + Glycine <-> L-2-amino-3-oxobutanoic acid + CoA | cytosol | 2.3.1.29, 2.3.1.37 | g.25401.CDS.2484 | -
THRS: Threonine Synthase | H2O + O-phosphonato-L-homoserine(2-) -> phosphate + L-threonine | cytosol | 4.2.3.1 | g.25401.CDS.2458 | -
THRD: L-threonine dehydrogenase | NAD+ + L-threonine -> L-2-amino-3-oxobutanoic acid + H+ + NADH | cytosol | 1.1.1.103 | (g.25401.CDS.2832 or g.25401.CDS.2809) or (g.25401.CDS.2809 or g.25401.CDS.2832) | -
THRD_L: L-Threonine Deaminase | L-threonine -> 2-Oxobutanoate + Ammonium | cytosol | 4.3.1.19 | - | -